beta-Lactam resistance - Desulfovibrio sp. 86
KEGG pathway delf01501
Organism: Desulfovibrio sp. 86 (Prokaryotes > Bacteria > Thermodesulfobacteriota > Desulfovibrio)
The steps and any description are KEGG's general ones. This genome's genes are matched to them by orthology.
Only part of this genome's gene assignments is listed here.
Class: Human Diseases > Drug resistance: antimicrobial

[Interactions and regulation (reference wiring, genes placed by orthology)]
  beta-Lactam antibiotics inhibits the complex of mexB/bepE + DESU86_1963 [acrA].

[Genes]
  DESU86_1963: Efflux transporter, RND family, MFP subunit [K03585]
  mexB (DESU86_1445): multidrug efflux pump [K18138]
  bepE (DESU86_1964): multidrug efflux pump [K18138]
